Cardiolipin Biosynthesis CL(14:1(9Z)/16:1(9Z)/20:1(11Z)/20:1(11Z)) (SMP0010399, PW011257)

Organism: Saccharomyces cerevisiae
Category: Metabolite Pathway / Metabolic

Summary
The biosynthesis of cardiolipin (CL) begins in the endoplasmic reticulum. Glycerone phosphate interacts with an NADPH resulting in the release of NADP and glycerol 3-phosphate. Glycerol 3-phosphate reacts with glycerol-3-phosphate O-acyltransferase resulting in the release of 1-acyl-sn-glycerol 3-phosphate (lysophosphatidic acid or LysoPA). The resulting compound reacts with an acyl-CoA via lysophosphatidate acyltransferase, resulting in the release of a phosphatidic acid (PA or 1,2-diacyl-sn-glycerol 3-phosphate). Phosphatidic acid is transported to the mitochondrial outer membrane. Once in, it gets transported into the mitochondrial inner membrane. The phosphatidic acid reacts with cytidine triphosphate through a phosphatidate cytidyltransferase resulting in the release of a CDP-diacylglycerol (CDP-DG). The resulting compound reacts with a glycerol 3-phosphate through a CDP-diacylglycerol-glycerol-3-phosphate 3-phosphatidyltransferase resulting in the release of cytidine monophosphate and phosphatidylglycerophosphate (PGP). PGP reacts with phosphatidylglycerophosphatase GEP4 resulting in the release of phosphatidylglycerol (PG). PG reacts with a CDP-DG through a cardiolipin synthase resulting in the release of CL and cytidine monophosphate. Cardiolipin remodelling begins with the removal of an acyl chain to form 1-monolysocardiolipin (1-MLCL) via the lipase Cld1p. This is followed by the enzyme Taz1p transferring an acyl chain from a phospholipid (e.g. phosphatidylcholine) to reform cardiolipin.

Reactions
1. Hydrogen Ion + Glycerone phosphate + NADPH => NADP + Glycerol 3-phosphate
2. (2E)-Hexadecenoyl-CoA + Glycerol 3-phosphate => Coenzyme A + 1-palmitoylglycerol 3-phosphate; enzyme: Glycerol-3-phosphate O-acyltransferase (GPT2, SCT1)
3. Palmityl-CoA + 1-palmitoylglycerol 3-phosphate => Coenzyme A + PA(14:1(9Z)/16:1(9Z)); enzyme: oleoyl-CoA: lysophosphatidate acyltransferase (LOA1, ALE1, TGL4, SLC1, TGL5)
4. Transport: PA(14:1(9Z)/16:1(9Z)) [Mitochondrial Outer Membrane] => PA(14:1(9Z)/16:1(9Z)) [Inner Membrane]; transporter: Ups1/Mdm35p heterodimer (UPS1, MDM35)
5. Transport: PA(14:1(9Z)/16:1(9Z)) [Endoplasmic Reticulum] => PA(14:1(9Z)/16:1(9Z)) [Mitochondrial Outer Membrane]; transporter: ERMES COMPLEX (MMM1, MDM12, MDM10, MDM34)
6. PA(14:1(9Z)/16:1(9Z)) + Cytidine triphosphate + Hydrogen Ion => CDP-DG(14:1(9Z)/16:1(9Z)) + Pyrophosphate; enzyme: Phosphatidate cytidylyltransferase (CDS1, TAM41); EC 2.7.7.41
7. CDP-DG(14:1(9Z)/16:1(9Z)) + Glycerol 3-phosphate => PGP(14:1(9Z)/16:1(9Z)) + Cytidine monophosphate + Hydrogen Ion; enzyme: CDP-diacylglycerol--glycerol-3-phosphate 3-phosphatidyltransferase (PGS1); EC 2.7.8.5
8. PGP(14:1(9Z)/16:1(9Z)) + Water => PG(14:1(9Z)/16:1(9Z)) + Phosphate; enzyme: Phosphatidylglycerophosphatase GEP4, mitochondrial (GEP4); EC 3.1.3.27
9. PG(14:1(9Z)/16:1(9Z)) + CDP-DG(20:1(11Z)/20:1(11Z)) => Cytidine monophosphate + Hydrogen Ion + CL(14:1(9Z)/16:1(9Z)/20:1(11Z)/20:1(11Z)); enzyme: Cardiolipin synthase (CMP-forming) (CRD1); EC 2.7.8.41
10. CL(14:1(9Z)/16:1(9Z)/20:1(11Z)/20:1(11Z)) => CL(14:1(9Z)/16:1(9Z)/20:1(11Z)/20:1(11Z)) (the change is not specified)
11. CL(14:1(9Z)/16:1(9Z)/20:1(11Z)/20:1(11Z)) => 1-MLCL(0:0/16:0/16:0/16:0); enzyme: lipase Cldp1 (CENPK1137D_3078)
12. 1-MLCL(0:0/16:0/16:0/16:0) => 2-MLCL(16:0/16:0/16:0/0:0)
13. 2-MLCL(16:0/16:0/16:0/0:0) => 2-MLCL(16:0/16:0/16:0/0:0) (the change is not specified)
14. 2-MLCL(16:0/16:0/16:0/0:0) => CL(14:1(9Z)/16:1(9Z)/20:1(11Z)/20:1(11Z)); enzyme: transacylase Taz1p (CENPK1137D_1833)

Proteins
Glycerol-3-phosphate O-acyltransferase 2 (GPT2, P36148); Glycerol-3-phosphate O-acyltransferase 1 (SCT1, P32784); acyl-CoA:lyso-phospholipid acyltransferase (ALE1, Q08548); Probable 1-acyl-sn-glycerol-3-phosphate acyltransferase (SLC1, P33333); Lipase 4 (TGL4, P36165); Lysophosphatidic acid:oleoyl-CoA acyltransferase 1 (LOA1, Q06508); Lipase 5 (TGL5, Q12043); CDP-diacylglycerol--glycerol-3-phosphate 3-phosphatidyltransferase (PGS1, P25578); Phosphatidate cytidylyltransferase, mitochondrial (TAM41, P53230); Phosphatidylglycerophosphatase GEP4, mitochondrial (GEP4, P38812); Protein UPS1, mitochondrial (UPS1, Q05776); Mitochondrial distribution and morphology protein 34 (MDM34, P53083); Phosphatidate cytidylyltransferase (CDS1, P38221); Mitochondrial distribution and morphology protein 35 (MDM35, O60200); Maintenance of mitochondrial morphology protein 1 (MMM1, P41800); Mitochondrial distribution and morphology protein 10 (MDM10, P18409); Mitochondrial distribution and morphology protein 12 (MDM12, Q92328); Cardiolipin synthase (CMP-forming) (CRD1, Q07560); lipase Cldp1 (CENPK1137D_3078, N1P9W4); transacylase Taz1p (CENPK1137D_1833, N1NWI7)

Metabolites
(2E)-Hexadecenoyl-CoA; 1-MLCL(0:0/16:0/16:0/16:0); 1-palmitoylglycerol 3-phosphate; 2-MLCL(16:0/16:0/16:0/0:0); CDP-DG(14:1(9Z)/16:1(9Z)); CDP-DG(20:1(11Z)/20:1(11Z)); CL(14:1(9Z)/16:1(9Z)/20:1(11Z)/20:1(11Z)); Coenzyme A; Cytidine monophosphate; Cytidine triphosphate; Glycerol 3-phosphate; Glycerone phosphate; Hydrogen Ion; NADP; NADPH; PA(14:1(9Z)/16:1(9Z)); PG(14:1(9Z)/16:1(9Z)); PGP(14:1(9Z)/16:1(9Z)); Palmityl-CoA; Phosphate; Pyrophosphate; Water

References
PMID 8196651, PMID 7961476, PMID 15210723, PMID 7476212, PMID 8789261, PMID 9169874, PMID 11544256, PMID 8196765, PMID 24374639, PMID 7608137, PMID 1332308, PMID 8972579, PMID 8203164